# De Novo Triacylglycerol Biosynthesis TG(18:1(11Z)/20:4(5Z,8Z,11Z,14Z)/22:5(4Z,7Z,10Z,13Z,16Z)) (SMP0075055, PW076071)

Organism: Bos taurus
Category: Metabolic

## Description
A triglyceride (TG, triacylglycerol, TAG, or triacylglyceride) is an ester derived from glycerol and three fatty acids. Triglycerides are the main constituents of body fat in humans and other animals, as well as vegetable fat. They are also present in the blood to enable the bidirectional transference of adipose fat and blood glucose from the liver, and are a major component of human skin oils (Wikipedia). De novo biosynthesis of triglycerides is also known as the phosphatidic acid pathway, and it is mainly associated with the liver and adipose tissue. All membrane-localized enzymes are coloured dark green in the image. First, dihydroxyacetone phosphate (or glycerone phosphate) from glycolysis is used by the cytosolic enzyme glycerol-3-phosphate dehydrogenase [NAD(+)] to synthesize sn-glycerol 3-phosphate. Second, the mitochondrial outer membrane enzyme glycerol-3-phosphate acyltransferase esterifies an acyl-group to the sn-1 position of sn-glycerol 3-phosphate to form 1-acyl-sn-glycerol 3-phosphate (lysophosphatidic acid or LPA). The next three steps are localized to the endoplasmic reticulum membrane. The enzyme 1-acyl-sn-glycerol-3-phosphate acyltransferase converts LPA into phosphatidic acid (1,2-diacyl-sn-glycerol 3-phosphate) by esterifying an acyl-group to the sn-2 position of the glycerol backbone. Next, magnesium-dependent phosphatidate phosphatase catalyzes the conversion of phosphatidic acid into diacylglycerol. Last, the enzyme diacylglycerol O-acyltransferase synthesizes triacylglycerol from diacylglycerol and a fatty acyl-CoA.

## Reactions and transport
1. NADH + Dihydroxyacetone phosphate + Hydrogen Ion => NAD + Glycerol 3-phosphate; catalysed by Glycerol-3-phosphate dehydrogenase [NAD(+)], cytoplasmic (GPD1)
2. Glycerol 3-phosphate + cis-Vaccenoyl-CoA => Coenzyme A + LPA(18:1(11Z)/0:0); catalysed by Dihydroxyacetone phosphate acyltransferase (GNPAT)
3. Transport: LPA(18:1(11Z)/0:0) [Mitochondrial Outer Membrane] => LPA(18:1(11Z)/0:0) [Endoplasmic Reticulum Membrane]
4. Arachidonyl-CoA + LPA(18:1(11Z)/0:0) => Coenzyme A + PA(18:1(11Z)/20:4(5Z,8Z,11Z,14Z)); catalysed by 1-acyl-sn-glycerol-3-phosphate acyltransferase alpha (AGPAT1)
5. Water + PA(18:1(11Z)/20:4(5Z,8Z,11Z,14Z)) => DG(18:1(11Z)/20:4(5Z,8Z,11Z,14Z)/0:0) + Phosphate; catalysed by Lipin 1 (LPIN1)
6. Osbondoyl-CoA + DG(18:1(11Z)/20:4(5Z,8Z,11Z,14Z)/0:0) => Coenzyme A + TG(18:1(11Z)/20:4(5Z,8Z,11Z,14Z)/22:5(4Z,7Z,10Z,13Z,16Z)); catalysed by Diacylglycerol O-acyltransferase 1 (DGAT1)

## Linked pathways
Glycolysis via Dihydroxyacetone phosphate

## Proteins
Glycerol-3-phosphate dehydrogenase [NAD(+)], cytoplasmic (GPD1, Q5EA88); Dihydroxyacetone phosphate acyltransferase (GNPAT, A4IF87); Lipin 1 (LPIN1, E1BPE8); Diacylglycerol O-acyltransferase 1 (DGAT1, Q8MK44); 1-acyl-sn-glycerol-3-phosphate acyltransferase alpha (AGPAT1, Q95JH2)

## Metabolites
Arachidonyl-CoA; Coenzyme A; DG(18:1(11Z)/20:4(5Z,8Z,11Z,14Z)/0:0); Dihydroxyacetone phosphate; Glycerol 3-phosphate; Hydrogen Ion; LPA(18:1(11Z)/0:0); NAD; NADH; Osbondoyl-CoA; PA(18:1(11Z)/20:4(5Z,8Z,11Z,14Z)); Phosphate; TG(18:1(11Z)/20:4(5Z,8Z,11Z,14Z)/22:5(4Z,7Z,10Z,13Z,16Z)); Water; cis-Vaccenoyl-CoA